blankName (saracardoso/Metabolic_Models): Porphyrin metabolism
Organism: Homo sapiens
18 reactions and 18 genes.

reaction | equation | compartment | EC | gene rule | PMID
MAR04657 | 2-amino-3-oxoadipate + H+ → 5-aminolevulinate + CO2 | mitochondria | 2.3.1.37 | ALAS1 or ALAS2 or CPNE7 | 7592562 Closed in the default model.
MAR04744 | 2 5-aminolevulinate → H+ + 2 H2O + porphobilinogen | cytosol | 4.2.1.24 | ALAD | 15144063, 2394940 Closed in the default model.
MAR04746 | H2O + 4 porphobilinogen → 4 H+ + hydroxymethylbilane + 4 NH3 | cytosol | 2.5.1.61 | HMBS | 1418238
MAR04748 | hydroxymethylbilane → H2O + uroporphyrinogen III | cytosol | 4.2.1.75 | UROS | 3138984, 6466301, 7092213
MAR04750 | 4 H+ + uroporphyrinogen III → 4 CO2 + coproporphyrinogen III | cytosol | 4.1.1.37 | UROD | -
MAR04752 | coproporphyrinogen III + 2 H+ + O2 → 2 CO2 + 2 H2O + protoporphyrinogen IX | cytosol | 1.3.3.3 | CPOX | 11248690, 16176984, 16239244
MAR04757 | 3 O2 + protoporphyrinogen IX → 3 H2O2 + protoporphyrin | cytosol | 1.3.3.4 | PPOX | - Closed in the default model.
MAR04770 | coproporphyrin III + 6 H+ ⇌ coproporphyrinogen III | cytosol | - | - | 11281297
MAR04769 | 6 H+ + uroporphyrin I ⇌ uroporphyrinogen III | cytosol | - | - | 11281297
MAR04771 | H2O + uroporphyrinogen I ⇌ hydroxymethylbilane | cytosol | - | - | -
MAR04755 | 3 O2 + protoporphyrinogen IX → 3 H2O2 + protoporphyrin | mitochondria | 1.3.3.4 | PPOX | 14535846, 16621625, 9578577 Closed in the default model.
MAR04758 | Fe2+ [mitochondria] + protoporphyrin [mitochondria] → 2 H+ [cytosol] + heme [mitochondria] | several | 4.99.1.1 | FECH | 11175906, 11215517, 11853551, 11947230, 1624416, 182145, 2310748, 3196293, 3702737, 406931, 6425295, 7309736, 8818224, 9712849, 9808757
MAR04764 | biliverdin + H+ + NADH → bilirubin + NAD+ | cytosol | 1.3.1.24 | BLVRB or BLVRA | -
MAR04772 | 4 H+ + uroporphyrinogen I → 4 CO2 + coproporphyrinogen I | cytosol | 4.1.1.37 | UROD | 17360334
MAR04773 | coproporphyrin I + 6 H+ ⇌ coproporphyrinogen I | cytosol | - | - | 11281297
MAR08634 | biliverdin + H+ + NADPH → bilirubin + NADP+ | cytosol | 1.5.1.30, 1.3.1.24 | BLVRB or BLVRA | -
MAR03991 | 4 Fe2+ + 4 H+ + O2 → 4 Fe3+ + 2 H2O | extracellular | 1.16.3.1 | CP or HPS3 or FXN or FTH1 or FTMT | 16405854, 2154449, 9162052, 9722559 Closed in the default model.
MAR06395 | ascorbate + 2 Fe3+ → dehydroascorbic acid + 2 Fe2+ + 2 H+ | extracellular | 1.-.-.- | CYBRD1 | -